Cardiolipin Biosynthesis CL(a-13:0/i-13:0/18:2(9Z,11Z)/i-12:0) (SMP0045585, PW046491)

Organism: Homo sapiens
Category: Disease

Description:
Cardiolipin (CL) is an important component of the inner mitochondrial membrane where it constitutes about 20% of the total lipid composition. It is essential for the optimal function of numerous enzymes that are involved in mitochondrial energy metabolism. (Wikipedia) Cardiolipin biosynthesis occurs mainly in the mitochondria, but there also exists an alternative synthesis route for CDP-diacylglycerol that takes place in the endoplasmic reticulum. This second route may supplement this pathway. All membrane-localized enzymes are coloured dark green in the image. First, dihydroxyacetone phosphate (or glycerone phosphate) from glycolysis is used by the cytosolic enzyme glycerol-3-phosphate dehydrogenase [NAD(+)] to synthesize sn-glycerol 3-phosphate. Second, the mitochondrial outer membrane enzyme glycerol-3-phosphate acyltransferase esterifies an acyl-group to the sn-1 position of sn-glycerol 3-phosphate to form 1-acyl-sn-glycerol 3-phosphate (lysophosphatidic acid or LPA). Third, the enzyme 1-acyl-sn-glycerol-3-phosphate acyltransferase converts LPA into phosphatidic acid (PA or 1,2-diacyl-sn-glycerol 3-phosphate) by esterifying an acyl-group to the sn-2 position of the glycerol backbone. PA is then transferred to the inner mitochondrial membrane to continue cardiolipin synthesis. Fourth, magnesium-dependent phosphatidate cytidylyltransferase catalyzes the conversion of PA into CDP-diacylglycerol. Fifth, CDP-diacylglycerol--glycerol-3-phosphate 3-phosphatidyltransferase synthesizes phosphatidylglycerophosphate (PGP). Sixth, phosphatidylglycerophosphatase and protein-tyrosine phosphatase dephosphorylates PGP to form phosphatidylglycerol (PG). Last, cardiolipin synthase catalyzes the synthesis of cardiolipin by transferring a phosphatidyl group from a second CDP-diacylglycerol to PG. It requires a divalent metal cation cofactor. Newly synthesized cardiolipins undergo remodeling, a process carried out by the enzyme tafazzin. A mutated tafazzin gene disrupts this post-synthetic remodeling and causes Barth syndrome (BTHS), an X-linked human disease (PMID: 16973164). BTHS patients seem to lack acyl specificity and consequently, many potential cardiolipin species can exist (PMID: 16226238).

Proteins:
Phosphatidate cytidylyltransferase 2 (CDS2, O95674); Cardiolipin synthase (CRLS1, Q9UJA2); CDP-diacylglycerol--glycerol-3-phosphate 3-phosphatidyltransferase, mitochondrial (PGS1, Q32NB8); Glycerol-3-phosphate acyltransferase 1, mitochondrial (GPAM, Q9HCL2); Glycerol-3-phosphate dehydrogenase [NAD(+)], cytoplasmic (GPD1, P21695); Phosphatidylglycerophosphatase and protein-tyrosine phosphatase 1 (PTPMT1, Q8WUK0); 1-acyl-sn-glycerol-3-phosphate acyltransferase epsilon (AGPAT5, Q9NUQ2)

Metabolites:
Anteisotridecanoyl-CoA; CDP-DG(18:2(9Z,11Z)/i-12:0); CDP-DG(a-13:0/i-13:0); CL(a-13:0/i-13:0/18:2(9Z,11Z)/i-12:0); Coenzyme A; Cytidine monophosphate; Cytidine triphosphate; Dihydroxyacetone phosphate; Glycerol 3-phosphate; Hydrogen Ion; Isotridecanoyl-CoA; LPA(a-13:0/0:0); NAD; NADH; PA(a-13:0/i-13:0); PG(a-13:0/i-13:0); PGP(a-13:0/i-13:0); Phosphate; Pyrophosphate; Water

Reactions:
1. NADH + Dihydroxyacetone phosphate + Hydrogen Ion => NAD + Glycerol 3-phosphate; enzyme: Glycerol-3-phosphate dehydrogenase [NAD(+)], cytoplasmic (GPD1)
2. Anteisotridecanoyl-CoA + Glycerol 3-phosphate => Coenzyme A + LPA(a-13:0/0:0); enzyme: Glycerol-3-phosphate acyltransferase 1, mitochondrial (GPAM)
3. LPA(a-13:0/0:0) + Isotridecanoyl-CoA => Coenzyme A + PA(a-13:0/i-13:0); enzyme: 1-acyl-sn-glycerol-3-phosphate acyltransferase epsilon (AGPAT5)
4. Cytidine triphosphate + PA(a-13:0/i-13:0) => CDP-DG(a-13:0/i-13:0) + Pyrophosphate; enzyme: Phosphatidate cytidylyltransferase 2 (CDS2); EC 2.7.7.41
5. CDP-DG(a-13:0/i-13:0) + Glycerol 3-phosphate => Cytidine monophosphate + PGP(a-13:0/i-13:0); enzyme: CDP-diacylglycerol--glycerol-3-phosphate 3-phosphatidyltransferase, mitochondrial (PGS1); EC 2.7.8.5
6. PGP(a-13:0/i-13:0) + Water => PG(a-13:0/i-13:0) + Phosphate; enzyme: Phosphatidylglycerophosphatase and protein-tyrosine phosphatase 1 (PTPMT1)
7. CDP-DG(18:2(9Z,11Z)/i-12:0) + PG(a-13:0/i-13:0) => Cytidine monophosphate + CL(a-13:0/i-13:0/18:2(9Z,11Z)/i-12:0); enzyme: Cardiolipin synthase (CRLS1)

Linked pathways:
Glycolysis via Dihydroxyacetone phosphate

References:
PMID 16678169, PMID 21173190, PMID 22409430, PMID 18238778, PMID 16460752, PMID 24549054, PMID 7772607, PMID 14702039, PMID 17974005